AGORA2 Bacillus cereus VD048: Vitamin A metabolism
Organism: Bacillus cereus VD048
4 reactions and 10 genes.

reaction | equation | compartment | EC | gene rule | PMID
Retinol Dehydrogenase (All-Trans) | NAD+ + All-trans-Retinol <-> H+ + NADH + All-trans-Retinal | cytosol | 1.1.1.1, 1.1.1.105 | WP_002013180.1 or IIG_RS02615 or WP_002165322.1 or IIG_RS11185 or WP_002165894.1 or IIG_RS13270 or WP_002014240.1 | -
Retinol Isomerase (11-Cis) | All-trans-Retinol <-> 11-cis-retinol | cytosol | 5.2.1.7 | WP_002016069.1 | -
Long-Chain-Alcohol O-Fatty-Acyltransferase | Palmitoyl-CoA (n-C16:0CoA) + 11-cis-retinol <-> 11-Cis-Retinyl-Palmitate + CoA | cytosol | 2.3.1.75, 2.3.1.76, 2.3.1.135 | IIG_RS21315 or WP_002016367.1 | -
Acyl-CoA:retinol O-acyltransferase | Acyl coenzyme A + All-trans-Retinol <-> Retinyl Ester + CoA + H+ | cytosol | - | WP_002016367.1 or IIG_RS21315 | -